One subsystem of 518636.100 (emmamglass/ProbioticsAndWomensHealth), a genome-scale metabolic model of [Clostridium] asparagiforme DSM 15981: 81 reactions and 180 genes.
The model file names no subsystems; reactions are grouped by the subsystem or pathway that their identifiers have in BiGG, VMH, KEGG or MetaCyc, so a group may be only a fragment of its pathway.
The model names genes by KEGG entries, such as elm:ELI_2095. These are probably homologs, not this organism's own genes.

1. 5'-Nucleotidase, EC 3.1.3.5
   AMP + H2O => Adenosine + Phosphate  (cytosol)
   Genes: elm:ELI_2095 or txy:Thexy_1993 or bih:BIP78_1623 or ibu:IB211_02953c or gpa:GPA_27650 or emt:CPZ25_014430 or csh:Closa_3590

2. Purine Nucleoside Phosphorylase, EC 2.4.2.1
   Phosphate + Adenosine <=> Adenine + Ribose 1-phosphate  (cytosol)
   Genes: ols:Olsu_1422 or lacy:A4V08_01700 or cbol:CGC65_28495

3. Deoxyadenosine:orthophosphate ribosyltransferase, EC 2.4.2.1
   Adenine + deoxyribose-1-phosphate => Phosphate + Deoxyadenosine  (cytosol)
   Genes: ols:Olsu_1422 or lacy:A4V08_01700 or cbol:CGC65_28495

4. Adenine aminohydrolase, EC 3.5.4.2
   H2O + H+ + Adenine <=> NH3 + HYXN  (cytosol)
   Genes: eyy:EGYY_19540 or lacy:A4V08_12500 or cbol:CGC65_19840 or csh:Closa_4106 or barb:AOA66_0420

5. Hypoxanthine:Nad+ Oxidoreductase, EC 1.17.1.4
   HYXN + H2O + NAD <=> NADH + H+ + XAN  (cytosol)
   Genes: cbol:CGC65_21650 or smeg:C770_GR4pD1462 or lpil:LIP_2910 or bce:BC3165 or cbol:CGC65_18645 or bcl:ABC3743 or eah:FA04_29670 or dor:Desor_4316 or rob:CK5_30690 or aak:AA2016_4966 or dor:Desor_4314 or niy:FQ775_05415 or cct:CC1_24580 or lacy:A4V08_09005 or lacy:A4V08_05790 or mta:Moth_1999 or six:BSY16_1103

6. Xanthine Dehydrogenase, EC 1.1.1.204, 1.17.1.4
   XAN + H2O + NAD <=> Urate + NADH + H+  (cytosol)
   Genes: cbol:CGC65_21650 or smeg:C770_GR4pD1462 or lpil:LIP_2910 or bce:BC3165 or cbol:CGC65_18645 or bcl:ABC3743 or eah:FA04_29670 or dor:Desor_4316 or rob:CK5_30690 or aak:AA2016_4966 or dor:Desor_4314 or niy:FQ775_05415 or cct:CC1_24580 or lacy:A4V08_09005 or lacy:A4V08_05790 or mta:Moth_1999 or six:BSY16_1103

7. Urate,Nadh:Oxygen Oxidoreductase (5-Hydroxyisourate Forming), EC 1.14.13.113
   NADH + O2 + H+ + Urate => 5-Hydroxyisourate + H2O + NAD  (cytosol)
   Genes: kgy:EHF36_08190

8. Xanthosine:Orthophosphate Ribosyltransferase, EC 2.4.2.-, 2.4.2.1
   XAN + Ribose 1-phosphate => Phosphate + Xanthosine  (cytosol)
   Genes: ols:Olsu_1422 or lacy:A4V08_01700 or cbol:CGC65_28495

9. RXN0-363, EC 3.2.2.1, 3.2.2.8
   H2O + Xanthosine <=> D-Ribose + XAN  (cytosol)
   Genes: palb:EJC50_20280 or lfu:HR49_13520 or paen:P40081_27800

10. Xmp:Pyrophosphate Phosphoribosyltransferase, EC 2.4.2.22, 2.4.2.8
   PRPP + XAN => PPi + H+ + XMP  (cytosol)
   Genes: lacy:A4V08_15380 or lacy:A4V08_20865

11. Xanthosine 5'-Phosphate Phosphohydrolase, EC 3.1.3.5
   XMP + H2O => Xanthosine + Phosphate  (cytosol)
   Genes: elm:ELI_2095 or txy:Thexy_1993 or bih:BIP78_1623 or ibu:IB211_02953c or gpa:GPA_27650 or emt:CPZ25_014430 or csh:Closa_3590

12. IMP dehydrogenase, EC 1.1.1.205
   H2O + NAD + IMP <=> NADH + H+ + XMP  (cytosol)
   Genes: jar:G7057_05925 or mka:MK1600 or cso:CLS_17210

13. Gmp Synthetase, EC 6.3.4.1, 6.3.5.2
   ATP + NH3 + XMP => PPi + AMP + 3 H+ + GMP  (cytosol)
   Genes: cbol:CGC65_22265 or csci:HDCHBGLK_01950

14. 5'-AMP nucleotidase, EC 3.1.3.5
   GMP + H2O <=> Guanosine + Phosphate  (cytosol)
   Genes: elm:ELI_2095 or txy:Thexy_1993 or bih:BIP78_1623 or ibu:IB211_02953c or gpa:GPA_27650 or emt:CPZ25_014430 or csh:Closa_3590

15. Guanosine ribohydrolase, EC 3.2.2.1
   H2O + Guanosine <=> Guanine + beta-D-Ribofuranose  (cytosol)
   Genes: palb:EJC50_20280 or lfu:HR49_13520 or ssm:Spirs_3918 or paen:P40081_27800

16. Deoxyguanosine:orthophosphate ribosyltransferase, EC 2.4.2.1, 2.4.2.4
   Guanine + deoxyribose-1-phosphate => Phosphate + Deoxyguanosine  (cytosol)
   Genes: ols:Olsu_1422 or lacy:A4V08_01700 or cbol:CGC65_28495

17. dGTP triphosphohydrolase, EC 3.1.5.1
   dGTP + H2O <=> Deoxyguanosine + H+ + Triphosphate  (cytosol)
   Genes: cbol:CGC65_17660

18. Purine Nucleoside Phosphorylase, EC 2.4.2.1, 2.4.2.15
   Guanine + Ribose 1-phosphate => Phosphate + Guanosine  (cytosol)
   Genes: ols:Olsu_1422 or lacy:A4V08_01700 or cbol:CGC65_28495

19. Diphosphate 5-Phospho-Alpha-D-Ribosyltransferase, EC 2.4.2.22, 2.4.2.7, 2.4.2.8
   PRPP + Guanine => PPi + H+ + GMP  (cytosol)
   Genes: lacy:A4V08_15380 or lacy:A4V08_18775 or lacy:A4V08_20865 or syf:Synpcc7942_2454 or bprs:CK3_34760

20. Guanylate Kinase, EC 2.7.4.8
   ATP + H+ + GMP <=> ADP + GDP  (cytosol)
   Genes: cbol:CGC65_00190 or cbol:CGC65_14040 or aac:Aaci_0066

21. Guanine Deaminase, EC 3.5.4.3
   H2O + H+ + Guanine => NH3 + XAN  (cytosol)
   Genes: bse:Bsel_0248 or aon:DEH84_07315 or cbol:CGC65_21660

22. Inosinase, EC 3.2.2.1, 3.2.2.2
   H2O + Inosine <=> HYXN + beta-D-Ribofuranose  (cytosol)
   Genes: palb:EJC50_20280 or lfu:HR49_13520 or ssm:Spirs_3918 or paen:P40081_27800

23. Inosine:Phosphate Alpha-D-Ribosyltransferase, EC 2.4.2.1, 2.4.2.15
   HYXN + Ribose 1-phosphate => Phosphate + Inosine  (cytosol)
   Genes: ols:Olsu_1422 or lacy:A4V08_01700 or cbol:CGC65_28495

24. 5'-AMP nucleotidase, EC 3.1.3.5, 3.1.3.99
   IMP + H2O <=> Inosine + Phosphate  (cytosol)
   Genes: elm:ELI_2095 or txy:Thexy_1993 or bih:BIP78_1623 or ibu:IB211_02953c or gpa:GPA_27650 or emt:CPZ25_014430 or csh:Closa_3590

25. Deoxyinosine:orthophosphate ribosyltransferase, EC 2.4.2.1, 2.4.2.4
   HYXN + deoxyribose-1-phosphate => Deoxyinosine + Phosphate  (cytosol)
   Genes: ols:Olsu_1422 or lacy:A4V08_01700 or cbol:CGC65_28495

26. Hypoxanthine Phosphoribosyltransferase, EC 2.4.2.8
   PRPP + HYXN => PPi + H+ + IMP  (cytosol)
   Genes: lacy:A4V08_15380

27. ADENYLOSUCCINATE-SYNTHASE-RXN, EC 6.3.4.4
   GTP + L-Aspartate + IMP => Phosphate + GDP + 2 H+ + Adenylosuccinate  (cytosol)
   Genes: cbol:CGC65_13360

28. 6-N-(1,2-dicarboxyethyl)AMP AMP-lyase, EC 4.3.2.2
   Adenylosuccinate <=> AMP + Fumarate  (cytosol)
   Genes: csh:Closa_1808 or cbol:CGC65_13345

29. 6-N-(1,2-Dicarboxyethyl)Amp Amp-Lyase, EC 4.3.2.2
   SAICAR <=> Fumarate + AICAR  (cytosol)
   Genes: csh:Closa_1808 or cbol:CGC65_13345

30. 10-Formyltetrahydrofolate:5'-phosphoribosyl-5-amino-4-, EC 2.1.2.3
   10-Formyltetrahydrofolate + AICAR <=> FAICAR + Tetrahydrofolate  (cytosol)
   Genes: bprs:CK3_28010

31. Phosphoribosylglycinamide Formyltransferase, EC 2.1.2.2
   10-Formyltetrahydrofolate + GAR <=> H+ + Tetrahydrofolate + N-Formyl-GAR  (cytosol)
   Genes: cbol:CGC65_19320

32. Phosphoribosylformylglycinamidine Synthase, EC 6.3.5.3
   H2O + ATP + L-Glutamine + N-Formyl-GAR => ADP + Phosphate + L-Glutamate + H+ + 5'-Phosphoribosylformylglycinamidine  (cytosol)
   Genes: cbol:CGC65_12755 or hco:LOKO_01542

33. Phosphoribosylformylglycinamidine Cyclo-Ligase, EC 6.3.3.1
   5'-Phosphoribosylformylglycinamidine + ATP <=> AIR + ADP + Phosphate + H+  (cytosol)
   Genes: cbol:CGC65_19325 or erm:EYR00_11420 or clt:CM240_2724 or bpro:PMF13cell1_05378

34. IMP 1,2-hydrolase (decyclizing), EC 2.1.2.3, 3.5.4.10
   FAICAR => H2O + IMP  (cytosol)
   Genes: bprs:CK3_28010 or cbol:CGC65_16620

35. N-Ribosyladenine Ribohydrolase, EC 3.2.2.1, 3.2.2.7
   H2O + Adenosine <=> Adenine + beta-D-Ribofuranose  (cytosol)
   Genes: palb:EJC50_20280 or lfu:HR49_13520 or ssm:Spirs_3918 or paen:P40081_27800

36. ADENPRIBOSYLTRAN-RXN, EC 2.4.2.7, 2.4.2.8
   PRPP + Adenine => PPi + AMP + H+  (cytosol)
   Genes: lacy:A4V08_15380 or lacy:A4V08_18775 or syf:Synpcc7942_2454 or bprs:CK3_34760

37. GMP synthase, EC 6.3.5.2
   H2O + ATP + L-Glutamine + XMP => PPi + AMP + L-Glutamate + 3 H+ + GMP  (cytosol)
   Genes: cbol:CGC65_22265 or csci:HDCHBGLK_01950

38. 2'-Deoxyadenosine 5'-monophosphate phosphohydrolase, EC 3.1.3.5
   dAMP + H2O => Deoxyadenosine + Phosphate  (cytosol)
   Genes: elm:ELI_2095 or txy:Thexy_1993 or bih:BIP78_1623 or ibu:IB211_02953c or gpa:GPA_27650 or ccel:CCDG5_0105 or emt:CPZ25_014430 or csh:Closa_3590

39. Allantoinase, EC 3.5.2.5
   (S)-(+)-allantoin + H2O => Allantoate + H+  (cytosol)
   Genes: pcar:PC2016_3613 or ahg:AHOG_17635 or crs:FQB35_13070 or thin:CRN91_05145 or bon:A361_12375

40. Gtp Diphosphokinase, EC 2.7.6.5
   ATP + GTP <=> Guanosine 5'-triphosphate,3'-diphosphate + AMP + 2 H+  (cytosol)
   Genes: cbol:CGC65_28510 or lacy:A4V08_18785 or lacy:A4V08_30685 or sor:SOR_1745 or lacy:A4V08_19030 or cbol:CGC65_05215

41. Guanosine-5'-Triphosphate,3'-Diphosphate Pyrophosphatase, EC 3.6.1.11, 3.6.1.40
   H2O + Guanosine 5'-triphosphate,3'-diphosphate => Phosphate + H+ + Guanosine 3',5'-bis(diphosphate)  (cytosol)
   Genes: cbol:CGC65_28400 or tav:G4V39_10830

42. Guanosine-3',5'-bis(diphosphate) 3'-pyrophosphohydrolase, EC 3.1.7.2
   Guanosine 3',5'-bis(diphosphate) + H2O => GDP + PPi  (cytosol)
   Genes: cbol:CGC65_28510 or lacy:A4V08_18785 or ral:Rumal_2551

43. 3.6.4.9-RXN, EC 3.6.1.15, 3.6.1.3, 3.6.1.5
   H2O + ATP => ADP + Phosphate + H+  (cytosol)
   Genes: lua:D4A81_03995 or trm:JO41_12080 or sbb:Sbal175_2826 or rob:CK5_00360 or dvl:Dvul_0060 or ges:VT84_08615 or cle:Clole_3945 or gah:GAH_01661 or aaxa:NCTC10138_00241 or cbol:CGC65_16055 or gps:C427_1952 or saf:SULAZ_1426 or rub:GBA63_18945 or csci:HDCHBGLK_02700 or arf:AR1Y2_0359

44. Adenylate Cyclase, Nucleus, EC 4.6.1.1
   ATP => cAMP + PPi + H+  (cytosol)
   Genes: pseu:Pse7367_3254 or aba:Acid345_2395 or lkm:EFP84_16865 or lep:Lepto7376_1083 or doa:AXF15_00100 or teh:GKE56_07695 or beba:BWI17_07395 or rrs:RoseRS_2694 or oac:Oscil6304_5106 or cap:CLDAP_05270 or arp:NIES39_E02730 or dwd:DSCW_13720 or lfs:HFV01_24045 or rhl:LPU83_pLPU83d0820 or fri:FraEuI1c_6737 or cbol:CGC65_12930 or mic:Mic7113_4163 or dti:Desti_4470 or bof:FQV39_14950 or esj:SJ05684_b43260 or age:AA314_07546 or cbol:CGC65_15905 or ter:Tery_3412 or oni:Osc7112_4433 or oxy:HCG48_24790 or mtun:MTUNDRAET4_3141 or reu:Reut_C6414 or lep:Lepto7376_4199 or rga:RGR602_CH00817 or len:LEP3755_10520 or dba:Dbac_0632

45. Adenosine 3',5'-Phosphate 5'-Nucleotidohydrolase, Nucleus, EC 3.1.4.17, 3.1.4.53
   H2O + cAMP => AMP + H+  (cytosol)
   Genes: ccoh:SAMEA4530647_0482 or fsy:FsymDg_3445 or halg:HUG10_17610

46. Guanylate Cyclase, Nucleus, EC 4.6.1.1, 4.6.1.2
   GTP => cGMP + PPi + H+  (cytosol)
   Genes: pseu:Pse7367_3254 or aba:Acid345_2395 or lkm:EFP84_16865 or lep:Lepto7376_1083 or doa:AXF15_00100 or teh:GKE56_07695 or beba:BWI17_07395 or rrs:RoseRS_2694 or oac:Oscil6304_5106 or cap:CLDAP_05270 or arp:NIES39_E02730 or dwd:DSCW_13720 or lfs:HFV01_24045 or rhl:LPU83_pLPU83d0820 or fri:FraEuI1c_6737 or cbol:CGC65_12930 or mic:Mic7113_4163 or dti:Desti_4470 or bof:FQV39_14950 or esj:SJ05684_b43260 or age:AA314_07546 or cbol:CGC65_15905 or ter:Tery_3412 or oni:Osc7112_4433 or oxy:HCG48_24790 or mtun:MTUNDRAET4_3141 or reu:Reut_C6414 or lep:Lepto7376_4199 or rga:RGR602_CH00817 or len:LEP3755_10520 or dba:Dbac_0632

47. Sulfate Adenylyltransferase, EC 2.7.7.4
   APS + PPi => Sulfate + ATP  (cytosol)
   Genes: gdj:Gdia_3126 or pcay:FRD00_13355 or brk:CWS35_01960 or rter:IDM49_05390 or cfm:BJL90_12025 or brq:CIT40_27720 or gbm:Gbem_1629

48. Adenylylsulfate Kinase, EC 2.7.1.25
   ATP + APS <=> ADP + 3-phosphoadenylylsulfate + H+  (cytosol)
   Genes: gdj:Gdia_3126 or pcay:FRD00_13355 or brk:CWS35_01960 or cfm:BJL90_12025 or brq:CIT40_27720

49. ATP:carbamate phosphotransferase, EC 2.7.2.2
   ADP + 2 H+ + Carbamoylphosphate => ATP + CO2 + NH3  (cytosol)
   Genes: cbol:CGC65_20615 or elim:B2M23_18840 or faa:HMPREF0389_00535 or carc:NY10_818 or pmic:NW74_01350 or cbol:CGC65_06955

50. 2'-Deoxyguanosine 5'-diphosphate:oxidized-thioredoxin, EC 1.17.4.1
   GDP + trdrd <=> dGDP + H2O + trdox  (cytosol)
   Genes: ccel:CCDG5_0233 or abi:Aboo_1160 or cbol:CGC65_27940 or thas:C6Y53_03775 or nfn:NFRAN_1857 or mkr:MKOR_38700 or cbol:CGC65_27935

51. Dgmp Phosphotransferase, EC 2.7.4.12, 2.7.4.8
   ATP + H+ + dGMP <=> ADP + dGDP  (cytosol)
   Genes: cbol:CGC65_00190 or cbol:CGC65_14040 or aac:Aaci_0066

52. dATP:pyruvate O2-phosphotransferase, EC 2.7.1.40
   Phosphoenolpyruvate + H+ + dGDP <=> Pyruvate + dGTP  (cytosol)
   Genes: cbol:CGC65_05400

53. GTP:pyruvate 2-O-phosphotransferase, EC 2.7.1.40
   GDP + Phosphoenolpyruvate + H+ <=> Pyruvate + GTP  (cytosol)
   Genes: cbol:CGC65_05400

54. dATP:pyruvate 2-O-phosphotransferase, EC 2.7.1.40
   Phosphoenolpyruvate + H+ + dADP <=> Pyruvate + dATP  (cytosol)
   Genes: cbol:CGC65_05400

55. 2'-Deoxyguanosine 5'-triphosphate diphosphohydrolase, EC 3.6.1.-, 3.6.1.19
   H2O + dGTP => PPi + 2 H+ + dGMP  (cytosol)
   Genes: cbol:CGC65_04900 or pbq:C3V37_07720

56. 2'-Deoxyguanosine 5'-monophosphate phosphohydrolase, EC 3.1.3.5
   dGMP + H2O => Deoxyguanosine + Phosphate  (cytosol)
   Genes: elm:ELI_2095 or txy:Thexy_1993 or bih:BIP78_1623 or ibu:IB211_02953c or gpa:GPA_27650 or ccel:CCDG5_0105 or emt:CPZ25_014430 or csh:Closa_3590

57. 2'-Deoxyadenosine 5'-diphosphate:oxidized-thioredoxin, EC 1.17.4.1
   ADP + trdrd <=> dADP + H2O + trdox  (cytosol)
   Genes: ccel:CCDG5_0233 or abi:Aboo_1160 or cbol:CGC65_27940 or thas:C6Y53_03775 or nfn:NFRAN_1857 or mkr:MKOR_38700 or cbol:CGC65_27935

58. Atp:Damp Phosphotransferase, EC 2.7.4.11, 2.7.4.3
   ATP + H+ + dAMP <=> ADP + dADP  (cytosol)
   Genes: lacy:A4V08_22190

59. APS:ATP adenylyltransferase, EC 2.7.7.53
   ATP + APS => AppppA + Sulfate + H+  (cytosol)
   Genes: ave:Arcve_1131 or ocn:CUC15_19120 or tprf:A3L09_02280 or paeq:R50912_01205

60. P1,P4-Bis(5'-Adenosyl)-Tetraphosphate Adenylohydrolase, EC 3.6.1.17, 3.6.1.61
   H2O + AppppA <=> ATP + AMP + H+  (cytosol)
   Genes: dpd:Deipe_3189

61. Bis(5'-Nucleosyl)-Tetraphosphatase (Symmetrical), EC 3.6.1.41
   H2O + AppppA <=> 2 ADP  (cytosol)
   Genes: coo:CCU_09870

62. ADP:ATP adenylyltransferase, EC 2.7.7.53
   ATP + ADP => Phosphate + H+ + AppppA  (cytosol)
   Genes: ave:Arcve_1131 or ocn:CUC15_19120 or tprf:A3L09_02280 or paeq:R50912_01205

63. 2',3'-Cyclic GMP 3'-nucleotidohydrolase, EC 3.1.4.16
   2',3'-Cyclic GMP + H2O <=> Gp + H+  (cytosol)
   Genes: alq:C7Y71_010635 or txy:Thexy_1993 or rho:RHOM_15950

64. 3'-nucleotidase (GMP), EC 3.1.3.6
   H2O + Gp => Phosphate + Guanosine  (cytosol)
   Genes: alq:C7Y71_010635 or txy:Thexy_1993 or rho:RHOM_15950

65. 2',3'-Cyclic AMP 3'-nucleotidohydrolase, EC 3.1.4.16
   2',3'-Cyclic AMP + H2O <=> 3'-AMP + H+  (cytosol)
   Genes: alq:C7Y71_010635 or txy:Thexy_1993 or rho:RHOM_15950

66. 3'-Adenosine monophosphate phosphohydrolase, EC 3.1.3.6
   H2O + 3'-AMP => Phosphate + Adenosine  (cytosol)
   Genes: alq:C7Y71_010635 or txy:Thexy_1993 or rho:RHOM_15950

67. 2'-Deoxyinosine-5'-triphosphate pyrophosphohydrolase, EC 3.6.1.-, 3.6.1.19
   dITP + H2O => dIMP + PPi + 2 H+  (cytosol)
   Genes: cbol:CGC65_04900 or pbq:C3V37_07720

68. XTP pyrophosphohydrolase, EC 3.6.1.-, 3.6.1.19, 3.6.1.66
   XTP + H2O => PPi + 2 H+ + XMP  (cytosol)
   Genes: cbol:CGC65_04900 or pbq:C3V37_07720

69. GTP diphosphohydrolase (diphosphate-forming), EC 3.6.1.19, 3.6.1.8
   H2O + GTP => PPi + 2 H+ + GMP  (cytosol)
   Genes: cbol:CGC65_04900 or pbq:C3V37_07720 or arf:AR1Y2_0359

70. Inosine 5'-triphosphate pyrophosphohydrolase, EC 3.6.1.-, 3.6.1.19, 3.6.1.8
   H2O + ITP => PPi + 2 H+ + IMP  (cytosol)
   Genes: cbol:CGC65_04900 or pbq:C3V37_07720 or arf:AR1Y2_0359

71. 1-(5'-Phosphoribosyl)-5-Amino-4-Imidazolecarboxamide:Pyrophosphate Phosphoribosyltransferase, EC 2.4.2.7
   5-Amino-4-imidazolecarboxyamide + PRPP => AICAR + PPi + H+  (cytosol)
   Genes: lacy:A4V08_18775 or syf:Synpcc7942_2454 or bprs:CK3_34760

72. Adp-Ribose Pyrophosphatase, EC 3.6.1.-, 3.6.1.13, 3.6.1.21
   ADPribose + H2O => AMP + 2 H+ + ribose-5-phosphate  (cytosol)
   Genes: bpb:bpr_I2873 or lacy:A4V08_21470 or cbol:CGC65_20225 or obj:EIO64_02660 or lmo:lmo1965 or lacy:A4V08_25045

73. Glutamine Ribosylpyrophosphate 5-Phosphate Amidotransferase, EC 2.4.2.14
   H2O + L-Glutamine + PRPP => PPi + L-Glutamate + H+ + 5-Phosphoribosylamine  (cytosol)
   Genes: cbol:CGC65_12885 or lacy:A4V08_34275

74. Phosphoribosylglycinamide Synthetase, EC 6.3.4.13
   5-Phosphoribosylamine + ATP + Glycine => ADP + Phosphate + H+ + GAR  (cytosol)
   Genes: cbol:CGC65_19315

75. Phosphoribosylaminoimidazole-Succinocarboxamide Synthetase, EC 6.3.2.6
   5'-Phosphoribosyl-4-carboxy-5-aminoimidazole + ATP + L-Aspartate => ADP + Phosphate + 2 H+ + SAICAR  (cytosol)
   Genes: cbol:CGC65_13335 or mik:FOE78_19025

76. (S)(+)-Allantoin racemase, EC 5.1.99.3
   Allantoin <=> (R)-Allantoin  (cytosol)
   Genes: hdh:G5B40_02340

77. 5-carboxyamino-1-(5-phospho-D-ribosyl)imidazole carboxymutase, EC 5.4.99.18
   5'-Phosphoribosyl-4-carboxy-5-aminoimidazole => 5-phosphoribosyl-5-carboxyaminoimidazole + H+  (cytosol)
   Genes: cbol:CGC65_19330 or cow:Calow_0990

78. Adenylokinase, EC 2.7.4.3
   ATP + AMP + H+ <=> 2 ADP  (cytosol)
   Genes: lacy:A4V08_22190

79. Ureidoglycolase, EC 4.3.2.3
   Ureidoglycolate <=> Glyoxalate + Urea  (cytosol)
   Genes: eah:FA04_29970 or abao:BEQ56_05840 or mvd:AWU67_04920

80. Bis(5'-Adenosyl)-Triphosphatase, EC 3.6.1.29
   ApppA + H2O => ADP + AMP + H+  (cytosol)
   Genes: kdi:Krodi_0287

81. ATP Pyrophosphatase, EC 3.6.1.8
   H2O + ATP => PPi + AMP + 2 H+  (cytosol)
   Genes: arf:AR1Y2_0359

Genes: elm:ELI_2095, txy:Thexy_1993, bih:BIP78_1623, ibu:IB211_02953c, gpa:GPA_27650, emt:CPZ25_014430, csh:Closa_3590, ccel:CCDG5_0105, cbol:CGC65_21650, smeg:C770_GR4pD1462, lpil:LIP_2910, bce:BC3165, cbol:CGC65_18645, bcl:ABC3743, eah:FA04_29670, dor:Desor_4316, rob:CK5_30690, aak:AA2016_4966, dor:Desor_4314, niy:FQ775_05415, cct:CC1_24580, lacy:A4V08_09005, lacy:A4V08_05790, mta:Moth_1999, six:BSY16_1103, pcar:PC2016_3613, ahg:AHOG_17635, crs:FQB35_13070, thin:CRN91_05145, bon:A361_12375, cbol:CGC65_28510, lacy:A4V08_18785, ral:Rumal_2551, lacy:A4V08_30685, sor:SOR_1745, lacy:A4V08_19030, cbol:CGC65_05215, lua:D4A81_03995, trm:JO41_12080, sbb:Sbal175_2826, rob:CK5_00360, dvl:Dvul_0060, ges:VT84_08615, cle:Clole_3945, gah:GAH_01661, aaxa:NCTC10138_00241, cbol:CGC65_16055, gps:C427_1952, saf:SULAZ_1426, rub:GBA63_18945, csci:HDCHBGLK_02700, arf:AR1Y2_0359, ols:Olsu_1422, lacy:A4V08_01700, cbol:CGC65_28495, cbol:CGC65_19325, erm:EYR00_11420, clt:CM240_2724, bpro:PMF13cell1_05378, pseu:Pse7367_3254, aba:Acid345_2395, lkm:EFP84_16865, lep:Lepto7376_1083, doa:AXF15_00100, teh:GKE56_07695, beba:BWI17_07395, rrs:RoseRS_2694, oac:Oscil6304_5106, cap:CLDAP_05270, arp:NIES39_E02730, dwd:DSCW_13720, lfs:HFV01_24045, rhl:LPU83_pLPU83d0820, fri:FraEuI1c_6737, cbol:CGC65_12930, mic:Mic7113_4163, dti:Desti_4470, bof:FQV39_14950, esj:SJ05684_b43260, age:AA314_07546, cbol:CGC65_15905, ter:Tery_3412, oni:Osc7112_4433, oxy:HCG48_24790, mtun:MTUNDRAET4_3141, reu:Reut_C6414, lep:Lepto7376_4199, rga:RGR602_CH00817, len:LEP3755_10520, dba:Dbac_0632, cbol:CGC65_28400, tav:G4V39_10830, gdj:Gdia_3126, pcay:FRD00_13355, brk:CWS35_01960, rter:IDM49_05390, cfm:BJL90_12025, brq:CIT40_27720, gbm:Gbem_1629, eyy:EGYY_19540, lacy:A4V08_12500, cbol:CGC65_19840, csh:Closa_4106, barb:AOA66_0420, cbol:CGC65_20615, elim:B2M23_18840, faa:HMPREF0389_00535, carc:NY10_818, pmic:NW74_01350, cbol:CGC65_06955, ccel:CCDG5_0233, abi:Aboo_1160, cbol:CGC65_27940, thas:C6Y53_03775, nfn:NFRAN_1857, mkr:MKOR_38700, cbol:CGC65_27935, cbol:CGC65_17660, lacy:A4V08_15380, lacy:A4V08_18775, syf:Synpcc7942_2454, bprs:CK3_34760, lacy:A4V08_20865, ave:Arcve_1131, ocn:CUC15_19120, tprf:A3L09_02280, paeq:R50912_01205, alq:C7Y71_010635, rho:RHOM_15950, cbol:CGC65_04900, pbq:C3V37_07720, jar:G7057_05925, mka:MK1600, cso:CLS_17210, cbol:CGC65_19320, cbol:CGC65_00190, cbol:CGC65_14040, aac:Aaci_0066, bprs:CK3_28010, cbol:CGC65_16620, csh:Closa_1808, cbol:CGC65_13345, cbol:CGC65_19315, palb:EJC50_20280, lfu:HR49_13520, ssm:Spirs_3918, paen:P40081_27800, bpb:bpr_I2873, lacy:A4V08_21470, cbol:CGC65_20225, obj:EIO64_02660, lmo:lmo1965, lacy:A4V08_25045, cbol:CGC65_12885, lacy:A4V08_34275, cbol:CGC65_13335, mik:FOE78_19025, bse:Bsel_0248, aon:DEH84_07315, cbol:CGC65_21660, ccoh:SAMEA4530647_0482, fsy:FsymDg_3445, halg:HUG10_17610, hdh:G5B40_02340, kgy:EHF36_08190, cbol:CGC65_19330, cow:Calow_0990, lacy:A4V08_22190, cbol:CGC65_13360, dpd:Deipe_3189, eah:FA04_29970, abao:BEQ56_05840, mvd:AWU67_04920, kdi:Krodi_0287, cbol:CGC65_12755, hco:LOKO_01542, cbol:CGC65_22265, csci:HDCHBGLK_01950, coo:CCU_09870, cbol:CGC65_05400

Subsystem: Purine metabolism